One subsystem of AGORA2 Salmonella enterica subsp enterica serovar Enteritidis str CDC 2010K 1725, a genome-scale metabolic model of Salmonella enterica subsp enterica serovar Enteritidis str CDC 2010K 1725, version 2.01: 4 reactions and 4 genes.

1. Adenine Phosphoribosyltransferase, EC 2.4.2.7, 2.4.2.8
   Adenine + 5-Phospho-alpha-D-ribose 1-diphosphate -> AMP + Diphosphate  (cytosol)
   Genes: SEEE1725_RS29775

2. Guanine Phosphoribosyltransferase, EC 2.4.2.22, 2.4.2.7, 2.4.2.8
   Guanine + 5-Phospho-alpha-D-ribose 1-diphosphate -> GMP + Diphosphate  (cytosol)
   Genes: SEEE1725_RS39490 or SEEE1725_RS28950

3. Hypoxanthine Phosphoribosyltransferase (Hypoxanthine), EC 2.4.2.8
   Hypoxanthine + 5-Phospho-alpha-D-ribose 1-diphosphate -> IMP + Diphosphate  (cytosol)
   Genes: SEEE1725_RS39490

4. uracil phosphoribosyltransferase, EC 2.4.2.9
   5-Phospho-alpha-D-ribose 1-diphosphate + uracil -> Diphosphate + UMP  (cytosol)
   Genes: SEEE1725_RS40955 and unknown gene

Genes: SEEE1725_RS29775, SEEE1725_RS39490, SEEE1725_RS28950, SEEE1725_RS40955

Subsystem: Nucleotide salvage pathway